Fatty Acid Metabolism in Helicobacter pullorum MIT 98 5489
Subsystem of EMBL GEMs Helicobacter pullorum MIT 98 5489, a genome-scale metabolic model of Helicobacter pullorum MIT 98 5489. It holds 4 reactions.
The model file names no subsystems; reactions are grouped by the subsystem or pathway that their identifiers have in BiGG, VMH, KEGG or MetaCyc, so a group may be only a fragment of its pathway.

reaction | equation | compartment | EC | gene rule | PMID
FAO10 | ATP + 9 CoA + 7 FAD + 8 H2O + 8 NAD+ + Octadecenoate (n-C18:1) → 9 Acetyl-CoA + AMP + 7 FADH2 + 8 H+ + 8 NADH + Diphosphate | cytosol | - | - | -
FAO11 | ATP + 8 CoA + 6 FAD + 7 H2O + Hexadecenoate (n-C16:1) + 7 NAD+ → 8 Acetyl-CoA + AMP + 6 FADH2 + 7 H+ + 7 NADH + Diphosphate | cytosol | - | - | -
Fatty acid oxidation (n-C16:0) | ATP + 8 CoA + 7 FAD + 7 H2O + Hexadecanoate (n-C16:0) + 7 NAD+ → 8 Acetyl-CoA + AMP + 7 FADH2 + 7 H+ + 7 NADH + Diphosphate | cytosol | - | - | -
Fatty acid oxidation (octadecanoate) | ATP + 9 CoA + 8 FAD + 8 H2O + 8 NAD+ + Octadecanoate (n-C18:0) → 9 Acetyl-CoA + AMP + 8 FADH2 + 8 H+ + 8 NADH + Diphosphate | cytosol | - | - | -